One subsystem of Latilactobacillus_curvatus_ELA204093__testmultiplegenomes.RAST.fbamodel (TheMEMOLab/SalmonMicrobialGenomeAtlas_SMGA), a genome-scale metabolic model of Latilactobacillus curvatus: 5 reactions and 5 genes.
The model file names no subsystems; reactions are grouped by the subsystem or pathway that their identifiers have in BiGG, VMH, KEGG or MetaCyc, so a group may be only a fragment of its pathway.

1. ATP:4-amino-5-hydroxymethyl-2-methylpyrimidine 5-phosphotransferase, EC 2.7.1.49
   ATP + Toxopyrimidine -> ADP + H+ + 4-Amino-5-phosphomethyl-2-methylpyrimidine  (cytosol_0)
   Genes: (Latilactobacillus_curvatus_ELA204093__testmultiplegenomes.RAST.CDS.396 or Latilactobacillus_curvatus_ELA204093__testmultiplegenomes.RAST.CDS.1718 or Latilactobacillus_curvatus_ELA204093__testmultiplegenomes.RAST.CDS.1293) or Latilactobacillus_curvatus_ELA204093__testmultiplegenomes.RAST.CDS.1293

2. ATP:4-amino-2-methyl-5-phosphomethylpyrimidine phosphotransferase, EC 2.7.4.7
   ATP + H+ + 4-Amino-5-phosphomethyl-2-methylpyrimidine -> ADP + 4-Amino-2-methyl-5-diphosphomethylpyrimidine  (cytosol_0)
   Genes: Latilactobacillus_curvatus_ELA204093__testmultiplegenomes.RAST.CDS.396 or Latilactobacillus_curvatus_ELA204093__testmultiplegenomes.RAST.CDS.1718 or Latilactobacillus_curvatus_ELA204093__testmultiplegenomes.RAST.CDS.1293

3. 2 methyl 4 amino 5 hydroxymethylpyrimidine diphosphate 4 methyl 5 2 phosphoethyl thiazole 2 methyl 4 aminopyridine 5 methenyltransferase, EC 2.5.1.3
   4-Methyl-5--2-phosphoethyl-thiazole + 4-Amino-2-methyl-5-diphosphomethylpyrimidine -> PPi + Thiamine phosphate  (cytosol_0)
   Genes: Latilactobacillus_curvatus_ELA204093__testmultiplegenomes.RAST.CDS.398

4. thiamine phosphate diphosphorylase, EC 2.5.1.3
   2 H+ + 4-Amino-2-methyl-5-diphosphomethylpyrimidine + 2-(2-Carboxy-4-methylthiazol-5-yl)ethyl phosphate -> CO2 + PPi + Thiamine phosphate  (cytosol_0)
   Genes: Latilactobacillus_curvatus_ELA204093__testmultiplegenomes.RAST.CDS.398

5. ATP thiamine diphosphotransferase, EC 2.7.6.2
   ATP + Thiamin -> AMP + TPP + H+  (cytosol_0)
   Genes: Latilactobacillus_curvatus_ELA204093__testmultiplegenomes.RAST.CDS.1055

Subsystem: Thiamine metabolism